Biosynthesis of cofactors - Aspergillus luchuensis (part 2 of 2)
KEGG pathway aluc01240
Organism: Aspergillus luchuensis (Eukaryotes > Fungi > Ascomycetes > Eurotiomycetes)
Derived from the reference map by orthology, which does not show that the pathway is active here.

Ubiquinone biosynthesis, eukaryotes, 4-hydroxybenzoate + polyprenyl-PP => ubiquinone (module M00128, partly present):
(3) 3,4-Dihydroxy-5-polyprenylbenzoate => 3-Methoxy-4-hydroxy-5-polyprenylbenzoate. 3,4-Dihydroxy-5-polyprenylbenzoate + S-Adenosyl-L-methionine <=> 3-Methoxy-4-hydroxy-5-polyprenylbenzoate + S-Adenosyl-L-homocysteine (R08771, EC 2.1.1.114). Catalysed by polyprenyldihydroxybenzoate methyltransferase / 3-demethylubiquinol 3-O-methyltransferase: COQ3 (AKAW2_30342A).
(4) 3-Methoxy-4-hydroxy-5-polyprenylbenzoate => 2-Polyprenyl-6-methoxyphenol. 3-Methoxy-4-hydroxy-5-polyprenylbenzoate <=> 2-Polyprenyl-6-methoxyphenol + CO2 (R08772, EC 4.1.1.130). Catalysed by 4-hydroxy-3-methoxy-5-polyprenylbenzoate decarboxylase: COQ4 (AKAW2_80854A).
(5) 2-Polyprenyl-6-methoxyphenol => 2-Methoxy-6-all-trans-polyprenyl-1,4-benzoquinol. 2-Polyprenyl-6-methoxyphenol + 2 Reduced [2Fe-2S] ferredoxin + Oxygen + 2 H+ <=> 2-Methoxy-6-all-trans-polyprenyl-1,4-benzoquinol + 2 Oxidized [2Fe-2S] ferredoxin + H2O (R13426, EC 1.14.15.46). Catalysed by 4-hydroxy-3-polyprenylbenzoate 5-hydroxylase / 2-methoxy-6-polyprenylphenol 4-hydroxylase: COQ6.
(6) 2-Methoxy-6-all-trans-polyprenyl-1,4-benzoquinol => 5-Methoxy-2-methyl-3-(all-trans-polyprenyl)benzene-1,4-diol. S-Adenosyl-L-methionine + 2-Methoxy-6-all-trans-polyprenyl-1,4-benzoquinol <=> S-Adenosyl-L-homocysteine + 5-Methoxy-2-methyl-3-(all-trans-polyprenyl)benzene-1,4-diol (R09737, EC 2.1.1.201). Catalysed by 2-methoxy-6-polyprenyl-1,4-benzoquinol methylase: COQ5 (AKAW2_80585S).
(7) 5-Methoxy-2-methyl-3-(all-trans-polyprenyl)benzene-1,4-diol => 2-Polyprenyl-3-methyl-6-methoxy-1,4-benzoquinone. Reaction R13456. No gene is listed for this step.
(8) 2-Polyprenyl-3-methyl-6-methoxy-1,4-benzoquinone => 2-Polyprenyl-3-methyl-5-hydroxy-6-methoxy-1,4-benzoquinone. Reaction R13408. No gene is listed for this step.
(9) 2-Polyprenyl-3-methyl-5-hydroxy-6-methoxy-1,4-benzoquinone => Ubiquinone. 2-Polyprenyl-3-methyl-5-hydroxy-6-methoxy-1,4-benzoquinone + S-Adenosyl-L-methionine <=> Ubiquinone + S-Adenosyl-L-homocysteine (R08781, EC 2.1.1.64). Catalysed by polyprenyldihydroxybenzoate methyltransferase / 3-demethylubiquinol 3-O-methyltransferase: COQ3.

Ascorbate biosynthesis, animals, glucose-1P => ascorbate (module M00129, partly present):
(1) D-Glucose 1-phosphate => UDP-glucose. UTP + D-Glucose 1-phosphate <=> Diphosphate + UDP-glucose (R00289, EC 2.7.7.9). Catalysed by UTP--glucose-1-phosphate uridylyltransferase: UGP1 (AKAW2_81050S).
(2) UDP-glucose => UDP-glucuronate. UDP-glucose + H2O + 2 NAD+ <=> UDP-glucuronate + 2 NADH + 2 H+ (R00286, EC 1.1.1.22). Catalysed by UDPglucose 6-dehydrogenase: AKAW2_21022S, AKAW2_50745S, UGD1 (AKAW2_51778A).
(3) UDP-glucuronate => beta-D-Glucuronoside. Reaction R01383. No gene is listed for this step.
(4) beta-D-Glucuronoside => D-Glucuronate. H2O + beta-D-Glucuronoside <=> D-Glucuronate + Alcohol (R01478, EC 3.2.1.31). Catalysed by beta-glucuronidase: AKAW2_20319A.
(5) D-Glucuronate => L-Gulonate. L-Gulonate + NADP+ <=> D-Glucuronate + NADPH + H+ (R01481, EC 1.1.1.2). Catalysed by alcohol dehydrogenase (NADP+): AKAW2_30829S, AKAW2_50993S, AKAW2_70222S, AKAW2_80244A, AKAW2_81034S, AKAW2_81351A.
(6) L-Gulonate => L-Gulono-1,4-lactone. L-Gulono-1,4-lactone + H2O <=> L-Gulonate (R02933, EC 3.1.1.17). Catalysed by gluconolactonase: AKAW2_70994A.
(7) L-Gulono-1,4-lactone => Ascorbate. Reaction R03184 then R00647 or R10053. No gene is listed for this step.

Pantothenate biosynthesis, valine/L-aspartate => pantothenate (module M00119, partly present):
(1) L-Valine <=> 3-Methyl-2-oxobutanoic acid. L-Valine + 2-Oxoglutarate <=> 3-Methyl-2-oxobutanoic acid + L-Glutamate (R01214, EC 2.6.1.42). Catalysed by branched-chain amino acid aminotransferase: AKAW2_20747A, AKAW2_21116S, AKAW2_40160S, BAT2 (AKAW2_51089S), AKAW2_71017A, AKAW2_81227A, AKAW2_81286S.
(2) 3-Methyl-2-oxobutanoic acid => 2-Dehydropantoate. 5,10-Methylenetetrahydrofolate + 3-Methyl-2-oxobutanoic acid + H2O <=> Tetrahydrofolate + 2-Dehydropantoate (R01226, EC 2.1.2.11). Catalysed by 3-methyl-2-oxobutanoate hydroxymethyltransferase: AKAW2_80619A.
(3) 2-Dehydropantoate => (R)-Pantoate. (R)-Pantoate + NADP+ <=> 2-Dehydropantoate + NADPH + H+ (R02472, EC 1.1.1.169). Catalysed by 2-dehydropantoate 2-reductase: AKAW2_31440A, AKAW2_40099A, AKAW2_80857A.
(4) New starting compound: L-Aspartate => beta-Alanine. Reaction R00489. No gene is listed for this step.
(5) (R)-Pantoate + beta-Alanine => Pantothenate. ATP + (R)-Pantoate + beta-Alanine <=> AMP + Diphosphate + Pantothenate (R02473, EC 6.3.2.1). Catalysed by pantoate--beta-alanine ligase: PAN6 (AKAW2_31373A).

Coenzyme A biosynthesis, pantothenate => CoA (module M00120, partly present):
(1) Pantothenate => D-4'-Phosphopantothenate. ATP + Pantothenate <=> ADP + D-4'-Phosphopantothenate (R03018, EC 2.7.1.33). Catalysed by type II pantothenate kinase: AKAW2_11138S.
(2) D-4'-Phosphopantothenate => (R)-4'-Phosphopantothenoyl-L-cysteine. ATP + D-4'-Phosphopantothenate + L-Cysteine <=> AMP + Diphosphate + (R)-4'-Phosphopantothenoyl-L-cysteine (R04230, EC 6.3.2.51). Catalysed by phosphopantothenate---cysteine ligase (ATP): AKAW2_11133S.
(3) (R)-4'-Phosphopantothenoyl-L-cysteine => Pantetheine 4'-phosphate. (R)-4'-Phosphopantothenoyl-L-cysteine <=> Pantetheine 4'-phosphate + CO2 (R03269, EC 4.1.1.36). Catalysed by phosphopantothenoylcysteine decarboxylase: AKAW2_51068S.
(4) Pantetheine 4'-phosphate => Dephospho-CoA. Reaction R03035. No gene is listed for this step.
(5) Dephospho-CoA => CoA. ATP + Dephospho-CoA <=> ADP + CoA (R00130, EC 2.7.1.24). Catalysed by dephospho-CoA kinase: AKAW2_10949A.

Molybdenum cofactor biosynthesis, GTP => molybdenum cofactor (module M00880, partly present):
(1) GTP => (8S)-3',8-Cyclo-7,8-dihydroguanosine 5'-triphosphate. GTP + S-Adenosyl-L-methionine + Reduced acceptor <=> (8S)-3',8-Cyclo-7,8-dihydroguanosine 5'-triphosphate + 5'-Deoxyadenosine + L-Methionine + Acceptor (R09394, EC 4.1.99.22). Catalysed by GTP 3',8-cyclase: AKAW2_40252S.
(2) (8S)-3',8-Cyclo-7,8-dihydroguanosine 5'-triphosphate => Precursor Z. Reaction R11372. No gene is listed for this step.
(3) Precursor Z => Molybdopterin. Precursor Z + 2 Thiocarboxy-[sulfur-carrier protein] <=> Molybdopterin + 2 Sulfur-carrier protein (R09395, EC 2.8.1.12). Catalysed by molybdopterin synthase catalytic subunit: MOCS2 (AKAW2_11113S).
(4) Molybdopterin => Adenylated molybdopterin. ATP + Molybdopterin <=> Diphosphate + Adenylated molybdopterin (R09726, EC 2.7.7.75). Catalysed by gephyrin: AKAW2_60199S.
(5) Adenylated molybdopterin => Molybdoenzyme molybdenum cofactor. Adenylated molybdopterin + Molybdate <=> Molybdoenzyme molybdenum cofactor + AMP + H2O (R09735, EC 2.10.1.1). Catalysed by gephyrin: AKAW2_60199S.

Further reactions:
- Malonyl-[acp] methyl ester => 3-Ketoglutaryl-[acp] methyl ester. Malonyl-[acp] methyl ester + Malonyl-[acyl-carrier protein] <=> 3-Ketoglutaryl-[acp] methyl ester + CO2 + Acyl-carrier protein (R10115, EC 2.3.1.179). Catalysed by 3-oxoacyl-[acyl-carrier-protein] synthase II: CEM1 (AKAW2_11194S).
- 3-Ketoglutaryl-[acp] methyl ester => 3-Hydroxyglutaryl-[acp] methyl ester. 3-Ketoglutaryl-[acp] methyl ester + NADPH + H+ <=> 3-Hydroxyglutaryl-[acp] methyl ester + NADP+ (R10116, EC 1.1.1.100). Catalysed by 3-oxoacyl-[acyl-carrier protein] reductase: AKAW2_11971A, AKAW2_40244A, AKAW2_60905A, AKAW2_70385A.
- Glutaryl-[acp] methyl ester => 3-Ketopimeloyl-[acp] methyl ester. Glutaryl-[acp] methyl ester + Malonyl-[acyl-carrier protein] <=> 3-Ketopimeloyl-[acp] methyl ester + CO2 + Acyl-carrier protein (R10119, EC 2.3.1.179). Catalysed by 3-oxoacyl-[acyl-carrier-protein] synthase II: CEM1.
- 3-Ketopimeloyl-[acp] methyl ester => 3-Hydroxypimeloyl-[acp] methyl ester. 3-Ketopimeloyl-[acp] methyl ester + NADPH + H+ <=> 3-Hydroxypimeloyl-[acp] methyl ester + NADP+ (R10120, EC 1.1.1.100). Catalysed by 3-oxoacyl-[acyl-carrier protein] reductase: AKAW2_11971A, AKAW2_40244A, AKAW2_60905A, AKAW2_70385A.
- 4-Hydroxy-3-polyprenylbenzoate => 2-Polyprenylphenol. 2-Polyprenylphenol + CO2 <=> 4-Hydroxy-3-polyprenylbenzoate (R04985, EC 4.1.1.98). Catalysed by flavin prenyltransferase: PAD1 (AKAW2_51010A), AKAW2_61243A.
- 5-Methoxy-2-methyl-3-(all-trans-polyprenyl)benzene-1,4-diol => 3-Demethylubiquinol. 5-Methoxy-2-methyl-3-(all-trans-polyprenyl)benzene-1,4-diol + Reduced acceptor + Oxygen <=> 3-Demethylubiquinol + Acceptor + H2O (R12067, EC 1.14.99.60). Catalysed by 3-demethoxyubiquinol 3-hydroxylase: AKAW2_11674S.
- D-Fructose 6-phosphate => D-Mannose 6-phosphate. D-Mannose 6-phosphate <=> D-Fructose 6-phosphate (R00772, EC 5.3.1.8). Catalysed by mannose-6-phosphate isomerase: PMI1 (AKAW2_30453S), AKAW2_51345A.
- D-Mannose 6-phosphate <=> D-Mannose 1-phosphate (R01818, EC 5.4.2.8). Catalysed by phosphomannomutase: SEC53 (AKAW2_30994A).
- D-Mannose 1-phosphate => GDP-mannose. GTP + D-Mannose 1-phosphate <=> Diphosphate + GDP-mannose (R00885, EC 2.7.7.13). Catalysed by mannose-1-phosphate guanylyltransferase: MPG1 (AKAW2_51483S), PSA2 (AKAW2_80208A).
- 6-(Hydroxymethyl)-7,8-dihydropterin => Dihydropteroate. 6-(Hydroxymethyl)-7,8-dihydropterin + 4-Aminobenzoate <=> Dihydropteroate + H2O (R03066, EC 2.5.1.15). Catalysed by 2-amino-4-hydroxy-6-hydroxymethyldihydropteridine diphosphokinase / dihydropteroate synthase: FOL1 (AKAW2_70447S).
- 6-Hydroxymethyl-7,8-dihydropterin diphosphate => Dihydropteroate. 6-Hydroxymethyl-7,8-dihydropterin diphosphate + 4-Aminobenzoate <=> Diphosphate + Dihydropteroate (R03067, EC 2.5.1.15). Catalysed by 2-amino-4-hydroxy-6-hydroxymethyldihydropteridine diphosphokinase / dihydropteroate synthase: FOL1.
- Dihydropteroate => Dihydrofolate. ATP + Dihydropteroate + L-Glutamate <=> ADP + Orthophosphate + Dihydrofolate (R02237, EC 6.3.2.12, 6.3.2.17). Catalysed by folylpolyglutamate synthase: AKAW2_21367S, AKAW2_30102A, MET7 (AKAW2_51278S); dihydrofolate synthase: FOL3 (AKAW2_51144S).
- Dihydrofolate <=> Tetrahydrofolate. Tetrahydrofolate + NAD+ <=> Dihydrofolate + NADH + H+ (R00936, EC 1.5.1.3). Catalysed by dihydrofolate reductase: DFR1 (AKAW2_60851S).
- Dihydrofolate <=> Tetrahydrofolate. Tetrahydrofolate + NADP+ <=> Dihydrofolate + NADPH + H+ (R00939, EC 1.5.1.3). Catalysed by dihydrofolate reductase: DFR1.
- 2-Oxo-3-hydroxy-4-phosphobutanoate <=> O-Phospho-4-hydroxy-L-threonine. O-Phospho-4-hydroxy-L-threonine + 2-Oxoglutarate <=> 2-Oxo-3-hydroxy-4-phosphobutanoate + L-Glutamate (R05085, EC 2.6.1.52). Catalysed by phosphoserine aminotransferase: SER1 (AKAW2_21531S).
- Pyridoxine phosphate => Pyridoxal phosphate. Pyridoxine phosphate + Oxygen <=> Hydrogen peroxide + Pyridoxal phosphate (R00278, EC 1.4.3.5). Catalysed by pyridoxamine 5'-phosphate oxidase: AKAW2_41074S.
- 3-Aminopropanal => beta-Alanine. 3-Aminopropanal + NAD+ + H2O <=> beta-Alanine + NADH + H+ (R00904, EC 1.2.1.3). Catalysed by aldehyde dehydrogenase (NAD+): AKAW2_12053S, ALD5 (AKAW2_30361S), AKAW2_31185A, ALD2 (AKAW2_51364S), AKAW2_52048A, AKAW2_71000A.
- 8-Amino-7-(carboxyamino)nonanoate => Dethiobiotin. 8-Amino-7-(carboxyamino)nonanoate + ATP <=> Dethiobiotin + ADP + Orthophosphate (R12934, EC 6.3.3.3). Catalysed by bifunctional dethiobiotin synthetase / spermidine---8-amino-7-oxononanoate transaminase: AKAW2_60496A.
- [Lipoyl-carrier protein E2]-N6-octanoyl-L-lysine => Enzyme N6-(dihydrolipoyl)lysine. [Lipoyl-carrier protein E2]-N6-octanoyl-L-lysine + [Fe-S] cluster scaffold protein carrying a [4Fe-4S]2+ cluster + 2 S-Adenosyl-L-methionine + 2 Reduced [2Fe-2S] ferredoxin + 8 H+ <=> Enzyme N6-(dihydrolipoyl)lysine + [Fe-S] cluster scaffold protein + 2 Hydrogen sulfide + 4 Fe2+ + 2 L-Methionine + 2 5'-Deoxyadenosine + 2 Oxidized [2Fe-2S] ferredoxin (R12423, EC 2.8.1.8). Catalysed by lipoyl synthase: AKAW2_80839S.
- D-Ribose 5-phosphate + D-Glyceraldehyde 3-phosphate + L-Glutamine => Pyridoxal phosphate. D-Ribose 5-phosphate + D-Glyceraldehyde 3-phosphate + L-Glutamine <=> Pyridoxal phosphate + L-Glutamate + 3 H2O + Orthophosphate (R10089, EC 4.3.3.6). Catalysed by pyridoxal 5'-phosphate synthase pdxS subunit: SNZ1_1 (AKAW2_20297A), SNZ1_2 (AKAW2_50807A); pyridoxal 5'-phosphate synthase pdxT subunit: AKAW2_60804A.
- 7,8-Dihydroneopterin 3'-triphosphate => 7,8-Dihydroneopterin. 7,8-Dihydroneopterin 3'-triphosphate + 3 H2O <=> 7,8-Dihydroneopterin + 3 Orthophosphate (R04620, EC 3.1.3.1). Catalysed by alkaline phosphatase: AKAW2_11506A; alkaline phosphatase D: AKAW2_40634A.
- Chorismate => 4-Amino-4-deoxychorismate. Chorismate + L-Glutamine <=> 4-Amino-4-deoxychorismate + L-Glutamate (R01716, EC 2.6.1.85). Catalysed by para-aminobenzoate synthetase: AKAW2_40278S.
- 4-Amino-4-deoxychorismate => 4-Aminobenzoate. 4-Amino-4-deoxychorismate <=> 4-Aminobenzoate + Pyruvate (R05553, EC 4.1.3.38). Catalysed by 4-amino-4-deoxychorismate lyase: AKAW2_50850S, AKAW2_50851S.
- Phylloquinone => Phylloquinol. Phylloquinone + NADH + H+ <=> Phylloquinol + NAD+ (R03816, EC 1.6.5.2). Catalysed by NAD(P)H dehydrogenase (quinone): ALTA7 (AKAW2_20645A).
- Heme => Heme O. Heme + H2O + trans,trans-Farnesyl diphosphate <=> Heme O + Diphosphate (R07411, EC 2.5.1.141). Catalysed by heme o synthase: COX10 (AKAW2_51334A).
- Heme O => Heme A. Heme O + H2O + 2 Acceptor <=> Heme A + 2 Reduced acceptor (R07412, EC 1.17.99.9). Catalysed by heme a synthase: COX15_2 (AKAW2_80212A).
- GTP => 7,8-Dihydroneopterin 3'-triphosphate. GTP + H2O <=> 7,8-Dihydroneopterin 3'-triphosphate + Formate (R00424, EC 3.5.4.16). Catalysed by GTP cyclohydrolase IA: GCH1 (AKAW2_40548S), AKAW2_50145S, AKAW2_50202A.
- 4-Methyl-5-(2-phosphooxyethyl)thiazole + 4-Amino-5-hydroxymethyl-2-methylpyrimidine diphosphate => Thiamin monophosphate. 4-Amino-5-hydroxymethyl-2-methylpyrimidine diphosphate + 4-Methyl-5-(2-phosphooxyethyl)thiazole <=> Diphosphate + Thiamin monophosphate (R03223, EC 2.5.1.3). Catalysed by thiamine-phosphate diphosphorylase / hydroxyethylthiazole kinase: AKAW2_60858A.
- Menaquinone => Menaquinol. Menaquinone + H+ + NADH <=> Menaquinol + NAD+ (R02964, EC 1.6.5.2). Catalysed by NAD(P)H dehydrogenase (quinone): ALTA7.
- NAD+ => NADP+. ATP + NAD+ <=> ADP + NADP+ (R00104, EC 2.7.1.23). Catalysed by NAD+ kinase: UTR1 (AKAW2_50880A).
- 6-Hydroxymethyl-7,8-dihydropterin diphosphate => N-[(7,8-Dihydropterin-6-yl)methyl]-4-(beta-D-ribofuranosyl)aniline 5'-phosphate. 6-Hydroxymethyl-7,8-dihydropterin diphosphate + 4-(beta-D-Ribofuranosyl)aniline 5'-phosphate <=> N-[(7,8-Dihydropterin-6-yl)methyl]-4-(beta-D-ribofuranosyl)aniline 5'-phosphate + Diphosphate (R10339, EC 2.5.1.105). Catalysed by 7,8-dihydropterin-6-yl-methyl-4-(beta-D-ribofuranosyl)aminobenzene 5'-phosphate synthase: AKAW2_11050A.
- Dihydrofolate <=> Folate. Dihydrofolate + NAD+ <=> Folate + NADH + H+ (R02235, EC 1.5.1.3). Catalysed by dihydrofolate reductase: DFR1.
- Folate => Tetrahydrofolate. Tetrahydrofolate + 2 NAD+ <=> Folate + 2 NADH + 2 H+ (R00937, EC 1.5.1.3). Catalysed by dihydrofolate reductase: DFR1.
- Tetrahydrofolate <=> THF-L-glutamate. ATP + Tetrahydrofolate + L-Glutamate <=> ADP + Orthophosphate + THF-L-glutamate (R00942, EC 6.3.2.17). Catalysed by folylpolyglutamate synthase: AKAW2_21367S, AKAW2_30102A, MET7.
- Folate => Tetrahydrofolate. Tetrahydrofolate + 2 NADP+ <=> Folate + 2 NADPH + 2 H+ (R00940, EC 1.5.1.3). Catalysed by dihydrofolate reductase: DFR1.
- Dihydrofolate <=> Folate. Dihydrofolate + NADP+ <=> Folate + NADPH + H+ (R02236, EC 1.5.1.3). Catalysed by dihydrofolate reductase: DFR1.
- Thiamine => 5-(2-Hydroxyethyl)-4-methylthiazole + 4-Amino-5-hydroxymethyl-2-methylpyrimidine. Thiamine + H2O <=> 4-Amino-5-hydroxymethyl-2-methylpyrimidine + 5-(2-Hydroxyethyl)-4-methylthiazole + H+ (R02133, EC 3.5.99.2). Catalysed by hydroxymethylpyrimidine/phosphomethylpyrimidine kinase / thiaminase: AKAW2_21402A.
- 4-Amino-5-hydroxymethyl-2-methylpyrimidine => 4-Amino-2-methyl-5-(phosphooxymethyl)pyrimidine. ATP + 4-Amino-5-hydroxymethyl-2-methylpyrimidine <=> ADP + 4-Amino-2-methyl-5-(phosphooxymethyl)pyrimidine (R03471, EC 2.7.1.49). Catalysed by hydroxymethylpyrimidine/phosphomethylpyrimidine kinase / thiaminase: AKAW2_21402A.
- 5-(2-Hydroxyethyl)-4-methylthiazole => 4-Methyl-5-(2-phosphooxyethyl)thiazole. ATP + 5-(2-Hydroxyethyl)-4-methylthiazole <=> ADP + 4-Methyl-5-(2-phosphooxyethyl)thiazole (R04448, EC 2.7.1.50). Catalysed by thiamine-phosphate diphosphorylase / hydroxyethylthiazole kinase: AKAW2_60858A.
- Enzyme N6-(dihydrolipoyl)lysine <=> Enzyme N6-(lipoyl)lysine. Enzyme N6-(dihydrolipoyl)lysine + NAD+ <=> Enzyme N6-(lipoyl)lysine + NADH + H+ (R07618, EC 1.8.1.4). Catalysed by dihydrolipoyl dehydrogenase: LPD1 (AKAW2_11561S).
- Pyridoxal <=> Pyridoxal phosphate. ATP + Pyridoxal <=> ADP + Pyridoxal phosphate (R00174, EC 2.7.1.35). Catalysed by pyridoxine kinase: BUD16 (AKAW2_20622A).
- L-Methionine => S-Adenosyl-L-methionine. Orthophosphate + Diphosphate + S-Adenosyl-L-methionine <=> ATP + L-Methionine + H2O (R00177, EC 2.5.1.6). Catalysed by S-adenosylmethionine synthetase: SAM2 (AKAW2_30738S).
- Nicotinate => Nicotinate D-ribonucleotide. Nicotinate D-ribonucleotide + Diphosphate + ADP + Orthophosphate <=> Nicotinate + 5-Phospho-alpha-D-ribose 1-diphosphate + ATP + H2O + H+ (R01724, EC 6.3.4.21). Catalysed by nicotinate phosphoribosyltransferase: NPT1 (AKAW2_81044A).
- Pyridoxine <=> Pyridoxine phosphate. ATP + Pyridoxine <=> ADP + Pyridoxine phosphate (R01909, EC 2.7.1.35). Catalysed by pyridoxine kinase: BUD16.
- 3-(4-Hydroxyphenyl)pyruvate => Homogentisate. 3-(4-Hydroxyphenyl)pyruvate + Oxygen <=> Homogentisate + CO2 (R02521, EC 1.13.11.27). Catalysed by 4-hydroxyphenylpyruvate dioxygenase: AKAW2_11966A, AKAW2_51157S, AKAW2_80192S.
- L-Cysteine => [Enzyme]-S-sulfanylcysteine. [Enzyme]-cysteine + L-Cysteine <=> [Enzyme]-S-sulfanylcysteine + L-Alanine (R07460, EC 2.8.1.7). Catalysed by cysteine desulfurase: NFS1 (AKAW2_40494S).
- Octanoic acid => [Lipoyl-carrier protein E2]-N6-octanoyl-L-lysine. ATP + Octanoic acid + Lipoyl-carrier protein E2 <=> [Lipoyl-carrier protein E2]-N6-octanoyl-L-lysine + AMP + Diphosphate (R12429, EC 6.3.1.20). Catalysed by lipoate---protein ligase: AIM22 (AKAW2_31034A).
- 7,8-Dihydrobiopterin => Tetrahydrobiopterin. Tetrahydrobiopterin + NADP+ <=> 7,8-Dihydrobiopterin + NADPH + H+ (R11765, EC 1.5.1.3). Catalysed by dihydrofolate reductase: DFR1.
- THF-polyglutamate <=> THF-polyglutamate. ATP + THF-polyglutamate(n) + L-Glutamate <=> ADP + Orthophosphate + THF-polyglutamate(n+1) (R04241, EC 6.3.2.17). Catalysed by folylpolyglutamate synthase: AKAW2_21367S, AKAW2_30102A, MET7.

Modules complete in this genome:
- Adenine ribonucleotide biosynthesis, IMP => ADP,ATP (M00049)
- De novo pyrimidine biosynthesis, glutamine (+ PRPP) => UMP (M00051)
- Pyrimidine ribonucleotide biosynthesis, UMP => UDP/UTP,CDP/CTP (M00052)
- C1-unit interconversion, eukaryotes (M00141)
- Glutathione biosynthesis, glutamate => glutathione (M00118)
- Biotin biosynthesis, pimeloyl-ACP/CoA => biotin (M00123)
- Heme biosynthesis, animals and fungi, glycine => heme (M00868)
- Lipoic acid biosynthesis, eukaryotes, octanoyl-ACP => dihydrolipoyl-H (M00882)
- Pyridoxal phosphate biosynthesis, R5P + glyceraldehyde-3P + glutamine => pyridoxal-P (M00916)
- Thiamine biosynthesis, pyridoxal-5P => TMP/thiamine/TPP (M00898)
